Cardiolipin Biosynthesis CL(i-13:0/18:0/i-19:0/i-22:0) (SMP0240155)

Organism: Homo sapiens
Category: Metabolite Pathway / Metabolic

Summary:
Cardiolipin (CL) is an important component of the inner mitochondrial membrane where it constitutes about 20% of the total lipid composition. It is essential for the optimal function of numerous enzymes that are involved in mitochondrial energy metabolism (Wikipedia). Cardiolipin biosynthesis occurs mainly in the mitochondria, but there also exists an alternative synthesis route for CDP-diacylglycerol that takes place in the endoplasmic reticulum. This second route may supplement this pathway. All membrane-localized enzymes are coloured dark green in the image. First, dihydroxyacetone phosphate (or glycerone phosphate) from glycolysis is used by the cytosolic enzyme glycerol-3-phosphate dehydrogenase [NAD(+)] to synthesize sn-glycerol 3-phosphate. Second, the mitochondrial outer membrane enzyme glycerol-3-phosphate acyltransferase esterifies an acyl-group to the sn-1 position of sn-glycerol 3-phosphate to form 1-acyl-sn-glycerol 3-phosphate (lysophosphatidic acid or LPA). Third, the enzyme 1-acyl-sn-glycerol-3-phosphate acyltransferase converts LPA into phosphatidic acid (PA or 1,2-diacyl-sn-glycerol 3-phosphate) by esterifying an acyl-group to the sn-2 position of the glycerol backbone. PA is then transferred to the inner mitochondrial membrane to continue cardiolipin synthesis. Fourth, magnesium-dependent phosphatidate cytidylyltransferase catalyzes the conversion of PA into CDP-diacylglycerol. Fifth, CDP-diacylglycerol--glycerol-3-phosphate 3-phosphatidyltransferase synthesizes phosphatidylglycerophosphate (PGP). Sixth, phosphatidylglycerophosphatase and protein-tyrosine phosphatase dephosphorylates PGP to form phosphatidylglycerol (PG). Last, cardiolipin synthase catalyzes the synthesis of cardiolipin by transferring a phosphatidyl group from a second CDP-diacylglycerol to PG. It requires a divalent metal cation cofactor.

Reactions among these elements:
1. Dihydroxyacetone phosphate + NADH => Glycerol 3-phosphate + NAD; catalysed by Glycerol-3-phosphate dehydrogenase [NAD(+)], cytoplasmic (GPD1)
2. Isotridecanoyl-CoA + Glycerol 3-phosphate => Coenzyme A + LysoPA(i-13:0/0:0); catalysed by Glycerol-3-phosphate acyltransferase (GPAM)

Proteins:
Glycerol-3-phosphate dehydrogenase [NAD(+)], cytoplasmic (GPD1, P21695); 1-Acyl-sn-glycerol-3-phosphate acyltransferase epsilon (AGPAT5, Q9NUQ2); Phosphatidate cytidylyltransferase 2 (CDS2, O95674); CDP-diacylglycerol--glycerol-3-phosphate 3-phosphatidyltransferase, mitochondrial (PGS1, Q32NB8); Phosphatidylglycerophosphatase and protein-tyrosine phosphatase 1 (PTPMT1, Q8WUK0); Cardiolipin synthase (CRLS1, Q9UJA2); Glycerol-3-phosphate acyltransferase

Genes in the diagram:
GPAM

Metabolites:
CDP-DG(i-19:0/i-22:0); Coenzyme A; Cytidine monophosphate; Cytidine triphosphate; Dihydroxyacetone phosphate; Glycerol 3-phosphate; Hydrogen Ion; Isotridecanoyl-CoA; LysoPA(i-13:0/0:0); NAD; NADH; PG(16:0/16:0); Phosphate; Pyrophosphate; Stearoyl-CoA; Water

References:
PMID 16678169, PMID 21173190, PMID 22409430, PMID 16460752, PMID 24549054, PMID 7772607, PMID 14702039, PMID 17974005